Pathway: Fatty acid metabolism - Paracoccus aestuarii
KEGG pathway paex01212
Organism: Paracoccus aestuarii (Prokaryotes > Bacteria > Alphaproteobacteria > Paracoccus)
Derived from the reference map by orthology, which does not show that the pathway is active here.
Class: Pathway map

Fatty acid biosynthesis, elongation (module M00083, complete in this genome):
1. Acetyl-[acyl-carrier protein] + Malonyl-[acyl-carrier protein] => Acetoacetyl-[acp]. Acetyl-[acyl-carrier protein] + Malonyl-[acyl-carrier protein] <=> Acetoacetyl-[acp] + CO2 + Acyl-carrier protein (R04355, EC 2.3.1.179, 2.3.1.41). Catalysed by 3-oxoacyl-[acyl-carrier-protein] synthase I: fabB (JHW48_06200); 3-oxoacyl-[acyl-carrier-protein] synthase II: fabF (JHW48_10635).
2. Acetoacetyl-[acp] => (3R)-3-Hydroxybutanoyl-[acyl-carrier protein]. (3R)-3-Hydroxybutanoyl-[acyl-carrier protein] + NADP+ <=> Acetoacetyl-[acp] + NADPH + H+ (R04533, EC 1.1.1.100). Catalysed by 3-oxoacyl-[acyl-carrier protein] reductase: fabG (JHW48_02485), JHW48_15375.
3. (3R)-3-Hydroxybutanoyl-[acyl-carrier protein] => But-2-enoyl-[acyl-carrier protein]. (3R)-3-Hydroxybutanoyl-[acyl-carrier protein] <=> But-2-enoyl-[acyl-carrier protein] + H2O (R04428, EC 4.2.1.59). Catalysed by 3-hydroxyacyl-[acyl-carrier protein] dehydratase / trans-2-decenoyl-[acyl-carrier protein] isomerase: fabA (JHW48_06205); 3-hydroxyacyl-[acyl-carrier-protein] dehydratase: fabZ (JHW48_08810).
4. But-2-enoyl-[acyl-carrier protein] => Butyryl-[acp]. Butyryl-[acp] + NAD+ <=> But-2-enoyl-[acyl-carrier protein] + NADH + H+ (R04429, EC 1.3.1.9). Catalysed by enoyl-[acyl-carrier protein] reductase I: JHW48_06195, fabI (JHW48_09755). Alternatively: Butyryl-[acp] + NADP+ <=> But-2-enoyl-[acyl-carrier protein] + NADPH + H+ (R04430, EC 1.3.1.10). Catalysed by enoyl-[acyl-carrier protein] reductase I: JHW48_06195, fabI.
5. Butyryl-[acp] + Malonyl-[acyl-carrier protein] => 3-Oxohexanoyl-[acp]. Butyryl-[acp] + Malonyl-[acyl-carrier protein] <=> 3-Oxohexanoyl-[acp] + CO2 + Acyl-carrier protein (R04952, EC 2.3.1.179, 2.3.1.41). Catalysed by 3-oxoacyl-[acyl-carrier-protein] synthase I: fabB; 3-oxoacyl-[acyl-carrier-protein] synthase II: fabF.
6. 3-Oxohexanoyl-[acp] => (3R)-3-Hydroxyhexanoyl-[acyl-carrier protein]. (3R)-3-Hydroxyhexanoyl-[acyl-carrier protein] + NADP+ <=> 3-Oxohexanoyl-[acp] + NADPH + H+ (R04953, EC 1.1.1.100). Catalysed by 3-oxoacyl-[acyl-carrier protein] reductase: fabG, JHW48_15375.
7. (3R)-3-Hydroxyhexanoyl-[acyl-carrier protein] => trans-Hex-2-enoyl-[acp]. (3R)-3-Hydroxyhexanoyl-[acyl-carrier protein] <=> trans-Hex-2-enoyl-[acp] + H2O (R04954, EC 4.2.1.59). Catalysed by 3-hydroxyacyl-[acyl-carrier protein] dehydratase / trans-2-decenoyl-[acyl-carrier protein] isomerase: fabA; 3-hydroxyacyl-[acyl-carrier-protein] dehydratase: fabZ.
8. trans-Hex-2-enoyl-[acp] => Hexanoyl-[acp]. Hexanoyl-[acp] + NAD+ <=> trans-Hex-2-enoyl-[acp] + NADH + H+ (R04955, EC 1.3.1.9). Catalysed by enoyl-[acyl-carrier protein] reductase I: JHW48_06195, fabI. Alternatively: Hexanoyl-[acp] + NADP+ <=> trans-Hex-2-enoyl-[acp] + NADPH + H+ (R04956, EC 1.3.1.10). Catalysed by enoyl-[acyl-carrier protein] reductase I: JHW48_06195, fabI.
9. Hexanoyl-[acp] + Malonyl-[acyl-carrier protein] => 3-Oxooctanoyl-[acp]. Hexanoyl-[acp] + Malonyl-[acyl-carrier protein] <=> 3-Oxooctanoyl-[acp] + CO2 + Acyl-carrier protein (R04957, EC 2.3.1.179, 2.3.1.41). Catalysed by 3-oxoacyl-[acyl-carrier-protein] synthase I: fabB; 3-oxoacyl-[acyl-carrier-protein] synthase II: fabF.
10. 3-Oxooctanoyl-[acp] => (3R)-3-Hydroxyoctanoyl-[acyl-carrier protein]. (3R)-3-Hydroxyoctanoyl-[acyl-carrier protein] + NADP+ <=> 3-Oxooctanoyl-[acp] + NADPH + H+ (R04536, EC 1.1.1.100). Catalysed by 3-oxoacyl-[acyl-carrier protein] reductase: fabG, JHW48_15375.
11. (3R)-3-Hydroxyoctanoyl-[acyl-carrier protein] => trans-Oct-2-enoyl-[acp]. (3R)-3-Hydroxyoctanoyl-[acyl-carrier protein] <=> trans-Oct-2-enoyl-[acp] + H2O (R04537, EC 4.2.1.59). Catalysed by 3-hydroxyacyl-[acyl-carrier protein] dehydratase / trans-2-decenoyl-[acyl-carrier protein] isomerase: fabA; 3-hydroxyacyl-[acyl-carrier-protein] dehydratase: fabZ.
12. trans-Oct-2-enoyl-[acp] => Octanoyl-[acp]. Octanoyl-[acp] + NAD+ <=> trans-Oct-2-enoyl-[acp] + NADH + H+ (R04958, EC 1.3.1.9). Catalysed by enoyl-[acyl-carrier protein] reductase I: JHW48_06195, fabI. Alternatively: Octanoyl-[acp] + NADP+ <=> trans-Oct-2-enoyl-[acp] + NADPH + H+ (R04959, EC 1.3.1.10). Catalysed by enoyl-[acyl-carrier protein] reductase I: JHW48_06195, fabI.
13. Octanoyl-[acp] + Malonyl-[acyl-carrier protein] => 3-Oxodecanoyl-[acp]. Octanoyl-[acp] + Malonyl-[acyl-carrier protein] <=> 3-Oxodecanoyl-[acp] + CO2 + Acyl-carrier protein (R04960, EC 2.3.1.179, 2.3.1.41). Catalysed by 3-oxoacyl-[acyl-carrier-protein] synthase I: fabB; 3-oxoacyl-[acyl-carrier-protein] synthase II: fabF.
14. 3-Oxodecanoyl-[acp] => (3R)-3-Hydroxydecanoyl-[acyl-carrier protein]. (3R)-3-Hydroxydecanoyl-[acyl-carrier protein] + NADP+ <=> 3-Oxodecanoyl-[acp] + NADPH (R04534, EC 1.1.1.100). Catalysed by 3-oxoacyl-[acyl-carrier protein] reductase: fabG, JHW48_15375.
15. (3R)-3-Hydroxydecanoyl-[acyl-carrier protein] => trans-Dec-2-enoyl-[acp]. (3R)-3-Hydroxydecanoyl-[acyl-carrier protein] <=> trans-Dec-2-enoyl-[acp] + H2O (R04535, EC 4.2.1.59). Catalysed by 3-hydroxyacyl-[acyl-carrier protein] dehydratase / trans-2-decenoyl-[acyl-carrier protein] isomerase: fabA; 3-hydroxyacyl-[acyl-carrier-protein] dehydratase: fabZ.
16. trans-Dec-2-enoyl-[acp] => Decanoyl-[acp]. Decanoyl-[acp] + NAD+ <=> trans-Dec-2-enoyl-[acp] + NADH + H+ (R04961, EC 1.3.1.9). Catalysed by enoyl-[acyl-carrier protein] reductase I: JHW48_06195, fabI. Alternatively: Decanoyl-[acp] + NADP+ <=> trans-Dec-2-enoyl-[acp] + NADPH + H+ (R04962, EC 1.3.1.10). Catalysed by enoyl-[acyl-carrier protein] reductase I: JHW48_06195, fabI.
17. Decanoyl-[acp] + Malonyl-[acyl-carrier protein] => 3-Oxododecanoyl-[acp]. Decanoyl-[acp] + Malonyl-[acyl-carrier protein] <=> 3-Oxododecanoyl-[acp] + CO2 + Acyl-carrier protein (R04963, EC 2.3.1.179, 2.3.1.41). Catalysed by 3-oxoacyl-[acyl-carrier-protein] synthase I: fabB; 3-oxoacyl-[acyl-carrier-protein] synthase II: fabF.
18. 3-Oxododecanoyl-[acp] => (3R)-3-Hydroxydodecanoyl-[acyl-carrier protein]. (3R)-3-Hydroxydodecanoyl-[acyl-carrier protein] + NADP+ <=> 3-Oxododecanoyl-[acp] + NADPH + H+ (R04964, EC 1.1.1.100). Catalysed by 3-oxoacyl-[acyl-carrier protein] reductase: fabG, JHW48_15375.
19. (3R)-3-Hydroxydodecanoyl-[acyl-carrier protein] => trans-Dodec-2-enoyl-[acp]. (3R)-3-Hydroxydodecanoyl-[acyl-carrier protein] <=> trans-Dodec-2-enoyl-[acp] + H2O (R04965, EC 4.2.1.59). Catalysed by 3-hydroxyacyl-[acyl-carrier protein] dehydratase / trans-2-decenoyl-[acyl-carrier protein] isomerase: fabA; 3-hydroxyacyl-[acyl-carrier-protein] dehydratase: fabZ.
20. trans-Dodec-2-enoyl-[acp] => Dodecanoyl-[acyl-carrier protein]. Dodecanoyl-[acyl-carrier protein] + NAD+ <=> trans-Dodec-2-enoyl-[acp] + NADH + H+ (R04724, EC 1.3.1.9). Catalysed by enoyl-[acyl-carrier protein] reductase I: JHW48_06195, fabI. Alternatively: Dodecanoyl-[acyl-carrier protein] + NADP+ <=> trans-Dodec-2-enoyl-[acp] + NADPH + H+ (R04725, EC 1.3.1.10). Catalysed by enoyl-[acyl-carrier protein] reductase I: JHW48_06195, fabI.
21. Dodecanoyl-[acyl-carrier protein] + Malonyl-[acyl-carrier protein] => 3-Oxotetradecanoyl-[acp]. Dodecanoyl-[acyl-carrier protein] + Malonyl-[acyl-carrier protein] <=> 3-Oxotetradecanoyl-[acp] + CO2 + Acyl-carrier protein (R04726, EC 2.3.1.179, 2.3.1.41). Catalysed by 3-oxoacyl-[acyl-carrier-protein] synthase I: fabB; 3-oxoacyl-[acyl-carrier-protein] synthase II: fabF.
22. 3-Oxotetradecanoyl-[acp] => (3R)-3-Hydroxytetradecanoyl-[acyl-carrier protein]. (3R)-3-Hydroxytetradecanoyl-[acyl-carrier protein] + NADP+ <=> 3-Oxotetradecanoyl-[acp] + NADPH + H+ (R04566, EC 1.1.1.100). Catalysed by 3-oxoacyl-[acyl-carrier protein] reductase: fabG, JHW48_15375.
23. (3R)-3-Hydroxytetradecanoyl-[acyl-carrier protein] => trans-Tetradec-2-enoyl-[acp]. (3R)-3-Hydroxytetradecanoyl-[acyl-carrier protein] <=> trans-Tetradec-2-enoyl-[acp] + H2O (R04568, EC 4.2.1.59). Catalysed by 3-hydroxyacyl-[acyl-carrier protein] dehydratase / trans-2-decenoyl-[acyl-carrier protein] isomerase: fabA; 3-hydroxyacyl-[acyl-carrier-protein] dehydratase: fabZ.
24. trans-Tetradec-2-enoyl-[acp] => Tetradecanoyl-[acp]. Tetradecanoyl-[acp] + NAD+ <=> trans-Tetradec-2-enoyl-[acp] + NADH + H+ (R04966, EC 1.3.1.9). Catalysed by enoyl-[acyl-carrier protein] reductase I: JHW48_06195, fabI. Alternatively: Tetradecanoyl-[acp] + NADP+ <=> trans-Tetradec-2-enoyl-[acp] + NADPH + H+ (R04967, EC 1.3.1.10). Catalysed by enoyl-[acyl-carrier protein] reductase I: JHW48_06195, fabI.
25. Tetradecanoyl-[acp] + Malonyl-[acyl-carrier protein] => 3-Oxohexadecanoyl-[acp]. Tetradecanoyl-[acp] + Malonyl-[acyl-carrier protein] <=> 3-Oxohexadecanoyl-[acp] + CO2 + Acyl-carrier protein (R04968, EC 2.3.1.179, 2.3.1.41). Catalysed by 3-oxoacyl-[acyl-carrier-protein] synthase I: fabB; 3-oxoacyl-[acyl-carrier-protein] synthase II: fabF.
26. 3-Oxohexadecanoyl-[acp] => (3R)-3-Hydroxypalmitoyl-[acyl-carrier protein]. (3R)-3-Hydroxypalmitoyl-[acyl-carrier protein] + NADP+ <=> 3-Oxohexadecanoyl-[acp] + NADPH + H+ (R04543, EC 1.1.1.100). Catalysed by 3-oxoacyl-[acyl-carrier protein] reductase: fabG, JHW48_15375.
27. (3R)-3-Hydroxypalmitoyl-[acyl-carrier protein] => trans-Hexadec-2-enoyl-[acp]. (3R)-3-Hydroxypalmitoyl-[acyl-carrier protein] <=> trans-Hexadec-2-enoyl-[acp] + H2O (R04544, EC 4.2.1.59). Catalysed by 3-hydroxyacyl-[acyl-carrier protein] dehydratase / trans-2-decenoyl-[acyl-carrier protein] isomerase: fabA; 3-hydroxyacyl-[acyl-carrier-protein] dehydratase: fabZ.
28. trans-Hexadec-2-enoyl-[acp] => Hexadecanoyl-[acp]. Hexadecanoyl-[acp] + NAD+ <=> trans-Hexadec-2-enoyl-[acp] + NADH + H+ (R04969, EC 1.3.1.9). Catalysed by enoyl-[acyl-carrier protein] reductase I: JHW48_06195, fabI. Alternatively: Hexadecanoyl-[acp] + NADP+ <=> trans-Hexadec-2-enoyl-[acp] + NADPH + H+ (R04970, EC 1.3.1.10). Catalysed by enoyl-[acyl-carrier protein] reductase I: JHW48_06195, fabI.

beta-Oxidation (module M00087, complete in this genome):
1. Palmitoyl-CoA => trans-Hexadec-2-enoyl-CoA. Palmitoyl-CoA + FAD <=> trans-Hexadec-2-enoyl-CoA + FADH2 (R01279, EC 1.3.8.7). Catalysed by acyl-CoA dehydrogenase: JHW48_11985, JHW48_17300.
2. trans-Hexadec-2-enoyl-CoA <=> (S)-3-Hydroxyhexadecanoyl-CoA. (S)-3-Hydroxyhexadecanoyl-CoA <=> trans-Hexadec-2-enoyl-CoA + H2O (R04738, EC 4.2.1.17). Catalysed by 3-hydroxyacyl-CoA dehydrogenase / enoyl-CoA hydratase / 3-hydroxybutyryl-CoA epimerase: JHW48_11425.
3. (S)-3-Hydroxyhexadecanoyl-CoA <=> 3-Oxopalmitoyl-CoA. (S)-3-Hydroxyhexadecanoyl-CoA + NAD+ <=> 3-Oxopalmitoyl-CoA + NADH + H+ (R04737, EC 1.1.1.35). Catalysed by 3-hydroxyacyl-CoA dehydrogenase / enoyl-CoA hydratase / 3-hydroxybutyryl-CoA epimerase: JHW48_11425; 3-hydroxyacyl-CoA dehydrogenase: JHW48_14045.
4. 3-Oxopalmitoyl-CoA <=> Tetradecanoyl-CoA + Acetyl-CoA. Tetradecanoyl-CoA + Acetyl-CoA <=> CoA + 3-Oxopalmitoyl-CoA (R03991, EC 2.3.1.16). Catalysed by acetyl-CoA acyltransferase: JHW48_14040.
5. Tetradecanoyl-CoA => trans-Tetradec-2-enoyl-CoA. Tetradecanoyl-CoA + FAD <=> trans-Tetradec-2-enoyl-CoA + FADH2 (R03990, EC 1.3.8.7). Catalysed by acyl-CoA dehydrogenase: JHW48_11985, JHW48_17300.
6. trans-Tetradec-2-enoyl-CoA <=> (S)-3-Hydroxytetradecanoyl-CoA. (S)-3-Hydroxytetradecanoyl-CoA <=> trans-Tetradec-2-enoyl-CoA + H2O (R04740, EC 4.2.1.17). Catalysed by 3-hydroxyacyl-CoA dehydrogenase / enoyl-CoA hydratase / 3-hydroxybutyryl-CoA epimerase: JHW48_11425.
7. (S)-3-Hydroxytetradecanoyl-CoA <=> 3-Oxotetradecanoyl-CoA. (S)-3-Hydroxytetradecanoyl-CoA + NAD+ <=> 3-Oxotetradecanoyl-CoA + NADH (R04739, EC 1.1.1.35). Catalysed by 3-hydroxyacyl-CoA dehydrogenase / enoyl-CoA hydratase / 3-hydroxybutyryl-CoA epimerase: JHW48_11425; 3-hydroxyacyl-CoA dehydrogenase: JHW48_14045.
8. 3-Oxotetradecanoyl-CoA <=> Lauroyl-CoA + Acetyl-CoA. Lauroyl-CoA + Acetyl-CoA <=> CoA + 3-Oxotetradecanoyl-CoA (R03858, EC 2.3.1.16). Catalysed by acetyl-CoA acyltransferase: JHW48_14040.
9. Lauroyl-CoA => 2-trans-Dodecenoyl-CoA. Lauroyl-CoA + FAD <=> 2-trans-Dodecenoyl-CoA + FADH2 (R03857, EC 1.3.8.7). Catalysed by acyl-CoA dehydrogenase: JHW48_11985, JHW48_17300.
10. 2-trans-Dodecenoyl-CoA <=> (S)-3-Hydroxydodecanoyl-CoA. (S)-3-Hydroxydodecanoyl-CoA <=> 2-trans-Dodecenoyl-CoA + H2O (R04170, EC 4.2.1.17). Catalysed by 3-hydroxyacyl-CoA dehydrogenase / enoyl-CoA hydratase / 3-hydroxybutyryl-CoA epimerase: JHW48_11425.
11. (S)-3-Hydroxydodecanoyl-CoA <=> 3-Oxododecanoyl-CoA. (S)-3-Hydroxydodecanoyl-CoA + NAD+ <=> 3-Oxododecanoyl-CoA + NADH + H+ (R04741, EC 1.1.1.35). Catalysed by 3-hydroxyacyl-CoA dehydrogenase / enoyl-CoA hydratase / 3-hydroxybutyryl-CoA epimerase: JHW48_11425; 3-hydroxyacyl-CoA dehydrogenase: JHW48_14045.
12. 3-Oxododecanoyl-CoA <=> Decanoyl-CoA + Acetyl-CoA. Decanoyl-CoA + Acetyl-CoA <=> CoA + 3-Oxododecanoyl-CoA (R04742, EC 2.3.1.16). Catalysed by acetyl-CoA acyltransferase: JHW48_14040.
13. Decanoyl-CoA => trans-Dec-2-enoyl-CoA. Decanoyl-CoA + FAD <=> trans-Dec-2-enoyl-CoA + FADH2 (R04754, EC 1.3.8.7). Catalysed by acyl-CoA dehydrogenase: JHW48_11985, JHW48_17300.
14. trans-Dec-2-enoyl-CoA <=> (S)-Hydroxydecanoyl-CoA. (S)-Hydroxydecanoyl-CoA <=> trans-Dec-2-enoyl-CoA + H2O (R04744, EC 4.2.1.17). Catalysed by 3-hydroxyacyl-CoA dehydrogenase / enoyl-CoA hydratase / 3-hydroxybutyryl-CoA epimerase: JHW48_11425.
15. (S)-Hydroxydecanoyl-CoA <=> 3-Oxodecanoyl-CoA. (S)-Hydroxydecanoyl-CoA + NAD+ <=> 3-Oxodecanoyl-CoA + NADH + H+ (R04743, EC 1.1.1.35). Catalysed by 3-hydroxyacyl-CoA dehydrogenase: JHW48_14045.
16. 3-Oxodecanoyl-CoA <=> Octanoyl-CoA + Acetyl-CoA. Octanoyl-CoA + Acetyl-CoA <=> CoA + 3-Oxodecanoyl-CoA (R03778, EC 2.3.1.16). Catalysed by acetyl-CoA acyltransferase: JHW48_14040.
17. Octanoyl-CoA => trans-Oct-2-enoyl-CoA. Octanoyl-CoA + FAD <=> trans-Oct-2-enoyl-CoA + FADH2 (R03777, EC 1.3.8.7). Catalysed by acyl-CoA dehydrogenase: JHW48_11985, JHW48_17300.
18. trans-Oct-2-enoyl-CoA <=> (S)-3-Hydroxyoctanoyl-CoA. (S)-3-Hydroxyoctanoyl-CoA <=> trans-Oct-2-enoyl-CoA + H2O (R04746, EC 4.2.1.17). Catalysed by 3-hydroxyacyl-CoA dehydrogenase / enoyl-CoA hydratase / 3-hydroxybutyryl-CoA epimerase: JHW48_11425.
19. (S)-3-Hydroxyoctanoyl-CoA <=> 3-Oxooctanoyl-CoA. (S)-3-Hydroxyoctanoyl-CoA + NAD+ <=> 3-Oxooctanoyl-CoA + NADH + H+ (R04745, EC 1.1.1.35). Catalysed by 3-hydroxyacyl-CoA dehydrogenase / enoyl-CoA hydratase / 3-hydroxybutyryl-CoA epimerase: JHW48_11425; 3-hydroxyacyl-CoA dehydrogenase: JHW48_14045.
20. 3-Oxooctanoyl-CoA <=> Hexanoyl-CoA + Acetyl-CoA. Hexanoyl-CoA + Acetyl-CoA <=> CoA + 3-Oxooctanoyl-CoA (R04747, EC 2.3.1.16). Catalysed by acetyl-CoA acyltransferase: JHW48_14040.
21. Hexanoyl-CoA => trans-Hex-2-enoyl-CoA. Hexanoyl-CoA + FAD <=> trans-Hex-2-enoyl-CoA + FADH2 (R04751, EC 1.3.8.7). Catalysed by acyl-CoA dehydrogenase: JHW48_11985, JHW48_17300.
22. trans-Hex-2-enoyl-CoA <=> (S)-Hydroxyhexanoyl-CoA. (S)-Hydroxyhexanoyl-CoA <=> trans-Hex-2-enoyl-CoA + H2O (R04749, EC 4.2.1.17). Catalysed by 3-hydroxyacyl-CoA dehydrogenase / enoyl-CoA hydratase / 3-hydroxybutyryl-CoA epimerase: JHW48_11425.
23. (S)-Hydroxyhexanoyl-CoA <=> 3-Oxohexanoyl-CoA. (S)-Hydroxyhexanoyl-CoA + NAD+ <=> 3-Oxohexanoyl-CoA + NADH + H+ (R04748, EC 1.1.1.35). Catalysed by 3-hydroxyacyl-CoA dehydrogenase / enoyl-CoA hydratase / 3-hydroxybutyryl-CoA epimerase: JHW48_11425; 3-hydroxyacyl-CoA dehydrogenase: JHW48_14045.
24. 3-Oxohexanoyl-CoA <=> Butanoyl-CoA + Acetyl-CoA. Acetyl-CoA + Butanoyl-CoA <=> CoA + 3-Oxohexanoyl-CoA (R01177, EC 2.3.1.16, 2.3.1.9). Catalysed by acetyl-CoA C-acetyltransferase: JHW48_01405, JHW48_04725, JHW48_11420, JHW48_12015, JHW48_13525, JHW48_14040, bktB (JHW48_15130).
25. Butanoyl-CoA <=> Crotonoyl-CoA. Butanoyl-CoA + FAD <=> FADH2 + Crotonoyl-CoA (R01175, EC 1.3.8.7). Catalysed by acyl-CoA dehydrogenase: JHW48_11985, JHW48_17300.
26. Crotonoyl-CoA <=> (S)-3-Hydroxybutanoyl-CoA. (S)-3-Hydroxybutanoyl-CoA <=> Crotonoyl-CoA + H2O (R03026, EC 4.2.1.17). Catalysed by 3-hydroxyacyl-CoA dehydrogenase / enoyl-CoA hydratase / 3-hydroxybutyryl-CoA epimerase: JHW48_11425.
27. (S)-3-Hydroxybutanoyl-CoA <=> Acetoacetyl-CoA. (S)-3-Hydroxybutanoyl-CoA + NAD+ <=> Acetoacetyl-CoA + NADH + H+ (R01975, EC 1.1.1.35). Catalysed by 3-hydroxyacyl-CoA dehydrogenase / enoyl-CoA hydratase / 3-hydroxybutyryl-CoA epimerase: JHW48_11425; 3-hydroxyacyl-CoA dehydrogenase: JHW48_14045.
28. Acetoacetyl-CoA <=> Acetyl-CoA. 2 Acetyl-CoA <=> CoA + Acetoacetyl-CoA (R00238, EC 2.3.1.16, 2.3.1.9). Catalysed by acetyl-CoA C-acetyltransferase: JHW48_01405, JHW48_04725, JHW48_11420, JHW48_12015, JHW48_13525, JHW48_14040, bktB.

Fatty acid biosynthesis, initiation (module M00082, complete in this genome):
1. Acetyl-CoA => Malonyl-CoA. ATP + Acetyl-CoA + HCO3- <=> ADP + Orthophosphate + Malonyl-CoA (R00742, EC 6.4.1.2). Catalysed by acetyl-CoA carboxylase, biotin carboxylase subunit: accC (JHW48_09375); acetyl-CoA carboxylase carboxyl transferase subunit alpha: JHW48_13465; acetyl-CoA carboxylase carboxyl transferase subunit beta: JHW48_14580; acetyl-CoA/propionyl-CoA/long-chain acyl-CoA carboxylase, biotin carboxylase, biotin carboxyl carrier protein: JHW48_17825.
2. Malonyl-CoA => Malonyl-[acyl-carrier protein]. Malonyl-CoA + Acyl-carrier protein <=> CoA + Malonyl-[acyl-carrier protein] (R01626, EC 2.3.1.39). Catalysed by [acyl-carrier-protein] S-malonyltransferase: fabD (JHW48_02480).
3. From the substrate of step 1: Acetyl-CoA => Acetyl-[acyl-carrier protein]. Reaction R01624. No gene is listed for this step.
4. Acetyl-[acyl-carrier protein] + Malonyl-[acyl-carrier protein] => Acetoacetyl-[acp]. Reaction R04355 (fabB, fabF), as in step 1 of module M00083.
  Alternative to steps 3-4: Acetyl-CoA + Malonyl-[acyl-carrier protein] => Acetoacetyl-[acp]. Acetyl-CoA + Malonyl-[acyl-carrier protein] <=> Acetoacetyl-[acp] + CoA + CO2 (R10707, EC 2.3.1.180). Catalysed by 3-oxoacyl-[acyl-carrier-protein] synthase III: JHW48_02745.

Further reactions:
  Hexadecanoic acid => Palmitoyl-CoA. ATP + Hexadecanoic acid + CoA <=> AMP + Palmitoyl-CoA + Diphosphate (R01280, EC 6.2.1.3). Catalysed by long-chain-fatty-acid---CoA ligase: JHW48_14195.
  Hexadecanoyl-[acp] => 3-Oxostearoyl-[acp]. Hexadecanoyl-[acp] + Malonyl-[acyl-carrier protein] <=> 3-Oxostearoyl-[acp] + Acyl-carrier protein + CO2 (R07762, EC 2.3.1.179, 2.3.1.41). Catalysed by 3-oxoacyl-[acyl-carrier-protein] synthase I: fabB; 3-oxoacyl-[acyl-carrier-protein] synthase II: fabF.
  3-Oxostearoyl-[acp] => (3R)-3-Hydroxyoctadecanoyl-[acyl-carrier protein]. 3-Oxostearoyl-[acp] + NADPH + H+ <=> (3R)-3-Hydroxyoctadecanoyl-[acyl-carrier protein] + NADP+ (R07763, EC 1.1.1.100). Catalysed by 3-oxoacyl-[acyl-carrier protein] reductase: fabG, JHW48_15375.
  (3R)-3-Hydroxyoctadecanoyl-[acyl-carrier protein] => (2E)-Octadecenoyl-[acp]. (3R)-3-Hydroxyoctadecanoyl-[acyl-carrier protein] <=> (2E)-Octadecenoyl-[acp] + H2O (R07764, EC 2.3.1.-, 4.2.1.-). Catalysed by 3-hydroxyacyl-[acyl-carrier-protein] dehydratase: fabZ.
  (2E)-Octadecenoyl-[acp] => Octadecanoyl-[acyl-carrier protein]. (2E)-Octadecenoyl-[acp] + NADH + H+ <=> Octadecanoyl-[acyl-carrier protein] + NAD+ (R07765, EC 1.3.1.9). Catalysed by enoyl-[acyl-carrier protein] reductase I: JHW48_06195, fabI.

Modules complete in this genome:
  beta-Oxidation, acyl-CoA synthesis (M00086)
  Fatty acid biosynthesis, initiation (M00082)
  Fatty acid biosynthesis, elongation (M00083)
  beta-Oxidation (M00087)
